One subsystem of B_longum_NCC2705 (cumbof/muODE), a genome-scale metabolic model of an organism or community that the file does not name: 15 reactions and 2 genes.

reaction | equation | compartment | EC | gene rule | PMID
NAD+ phosphohydrolase | H2O + NAD → 2 H+ + AMP + Nicotinamide ribonucleotide | cytosol | 3.6.1.23, 3.6.1.9 | NC_004307_2_1532 or NC_004307_2_283 | -
FAD nucleotidohydrolase | H2O + FAD → 2 H+ + AMP + FMN | cytosol | 3.6.1.23, 3.6.1.9 | NC_004307_2_1532 or NC_004307_2_283 | -
UDP-glucose glucophosphohydrolase | H2O + UDP-glucose → 2 H+ + UMP + Glucose-1-phosphate | cytosol | 3.6.1.23, 3.6.1.9 | NC_004307_2_1532 or NC_004307_2_283 | -
GTP diphosphohydrolase (diphosphate-forming) | H2O + GTP → 2 H+ + PPi + GMP | cytosol | 3.6.1.23, 3.6.1.9 | NC_004307_2_1532 or NC_004307_2_283 | -
3'-phosphoadenylyl-sulfate sulfohydrolase | H2O + 3-phosphoadenylylsulfate → 2 H+ + Adenosine 3-5-bisphosphate + Sulfate | cytosol | 3.6.1.23, 3.6.1.9 | NC_004307_2_1532 or NC_004307_2_283 | -
Uridine triphosphate pyrophosphohydrolase | H2O + UTP → 2 H+ + PPi + UMP | cytosol | 3.6.1.23, 3.6.1.9 | NC_004307_2_1532 or NC_004307_2_283 | -
Inosine 5'-triphosphate pyrophosphohydrolase | H2O + ITP → 2 H+ + PPi + IMP | cytosol | 3.6.1.23, 3.6.1.9 | NC_004307_2_1532 or NC_004307_2_283 | -
2'-Deoxyguanosine 5'-triphosphate diphosphohydrolase | H2O + dGTP → 2 H+ + PPi + dGMP | cytosol | 3.6.1.23, 3.6.1.9 | NC_004307_2_1532 or NC_004307_2_283 | -
dUTP nucleotidohydrolase | H2O + dUTP → 2 H+ + PPi + dUMP | cytosol | 3.6.1.23, 3.6.1.9 | NC_004307_2_1532 or NC_004307_2_283 | -
XTP pyrophosphohydrolase | H2O + XTP → 2 H+ + PPi + XMP | cytosol | 3.6.1.23, 3.6.1.9 | NC_004307_2_1532 or NC_004307_2_283 | -
Deamino-NAD+ nucleotidohydrolase | H2O + Deamido-NAD → 2 H+ + AMP + Nicotinate ribonucleotide | cytosol | 3.6.1.23, 3.6.1.9 | NC_004307_2_1532 or NC_004307_2_283 | -
Dephospho-CoA nucleotidohydrolase | H2O + Dephospho-CoA → 2 H+ + AMP + Phosphopantetheine | cytosol | 3.6.1.23, 3.6.1.9 | NC_004307_2_1532 or NC_004307_2_283 | -
2'-Deoxyinosine-5'-triphosphate pyrophosphohydrolase | H2O + dITP → 2 H+ + PPi + dIMP | cytosol | 3.6.1.23, 3.6.1.9 | NC_004307_2_1532 or NC_004307_2_283 | -
Dinucleotide nucleotidohydrolase | H2O + Dinucleotide → 2 Mononucleotide | cytosol | 3.6.1.23, 3.6.1.9 | NC_004307_2_1532 or NC_004307_2_283 | -
inosine triphosphate pyrophosphatase | H2O + 6-Thioinosine-5'-triphosphate → H+ + PPi + 6-Thioinosine 5'-monophosphate | cytosol | 3.6.1.23, 3.6.1.9 | NC_004307_2_1532 or NC_004307_2_283 | -

Genes: NC_004307_2_1532, NC_004307_2_283

Subsystem: tunicamycin biosynthesis